# Degradation of aromatic compounds - Lactobacillus amylovorus GRL 1112
KEGG pathway lam01220
Organism: Lactobacillus amylovorus GRL 1112 (Prokaryotes > Bacteria > Bacilli > Lactobacillus)
Derived from the reference map by orthology, which does not show that the pathway is active here.
Class: Pathway map

Microorganisms are known to be capable of degrading diverse chemical substances including man-made chemicals in the environment that are mostly aromatic compounds. This diagram illustrates combination patterns of reaction modules for biodegradation of aromatic compounds, consisting of three main types of ring dihydroxylation modules, followed by meta- or ortho-cleavage modules, together with an optional preprocessing module for converting methyl group to carboxyl group on the aromatic ring.

Reactions:
2-Hydroxymuconate <=> gamma-Oxalocrotonate (R03966, EC 5.3.2.6). Catalysed by 4-oxalocrotonate tautomerase: LA2_07535.
Acetaldehyde => Acetyl-CoA. Acetaldehyde + CoA + NAD+ <=> Acetyl-CoA + NADH + H+ (R00228, EC 1.2.1.10). Catalysed by acetaldehyde dehydrogenase / alcohol dehydrogenase: LA2_02445.
2-Hydroxy-5-methyl-cis,cis-muconate <=> 2-Oxo-5-methyl-cis-muconate (R05389, EC 5.3.2.6). Catalysed by 4-oxalocrotonate tautomerase: LA2_07535.
4-Methylbenzyl alcohol => p-Tolualdehyde. 4-Methylbenzyl alcohol + NAD+ <=> p-Tolualdehyde + NADH + H+ (R05282, EC 1.1.1.90). Catalysed by aryl-alcohol dehydrogenase: LA2_04575.
2-Methylbenzyl alcohol => 2-Methylbenzaldehyde. 2-Methylbenzyl alcohol + NAD+ <=> 2-Methylbenzaldehyde + NADH + H+ (R05348, EC 1.1.1.90). Catalysed by aryl-alcohol dehydrogenase: LA2_04575.
3-Methylbenzyl alcohol => 3-Methylbenzaldehyde. 3-Methylbenzyl alcohol + NAD+ <=> 3-Methylbenzaldehyde + NADH + H+ (R05347, EC 1.1.1.90). Catalysed by aryl-alcohol dehydrogenase: LA2_04575.
Benzyl alcohol => Benzaldehyde. Benzyl alcohol + NAD+ <=> Benzaldehyde + NADH + H+ (R01763, EC 1.1.1.90). Catalysed by aryl-alcohol dehydrogenase: LA2_04575.
2-Carboxy-2,5-dihydro-5-oxofuran-2-acetate => 2-Oxo-2,3-dihydrofuran-5-acetate. 2-Carboxy-2,5-dihydro-5-oxofuran-2-acetate <=> 2-Oxo-2,3-dihydrofuran-5-acetate + CO2 (R03470, EC 4.1.1.44). Catalysed by 4-carboxymuconolactone decarboxylase: LA2_02480.
1-Hydroxymethylnaphthalene => 1-Naphthaldehyde. 1-Hydroxymethylnaphthalene + NAD+ <=> 1-Naphthaldehyde + NADH + H+ (R06917, EC 1.1.1.1). Catalysed by acetaldehyde dehydrogenase / alcohol dehydrogenase: LA2_02445.
(2-Naphthyl)methanol => 2-Naphthaldehyde. (2-Naphthyl)methanol + NAD+ <=> 2-Naphthaldehyde + NADH + H+ (R06927, EC 1.1.1.1). Catalysed by acetaldehyde dehydrogenase / alcohol dehydrogenase: LA2_02445.
